Fructose and mannose metabolism in Eubacterium rectale DSM 17629
Subsystem of AGORA2 Eubacterium rectale DSM 17629, a genome-scale metabolic model of Eubacterium rectale DSM 17629, version 2.01. It holds 4 reactions and 3 genes.

1. D-Fructose 1-Phosphate D-Glyceraldehyde-3-Phosphate-Lyase (FBA2), EC 4.1.2.13
   D-Fructose 1-phosphate <-> Dihydroxyacetone phosphate + D-Glyceraldehyde  (cytosol)
   Genes: EUR_03210
   Rhea 30854; KEGG R02568; MetaNetX MNXR99460

2. Hexokinase (D-Fructose:ATP) (HEX7), EC 2.7.1.1, 2.7.1.4
   ATP + D-Fructose -> ADP + D-Fructose 6-phosphate + H+  (cytosol)
   KEGG R00867; MetaNetX MNXR100614

3. Alpha-galactosidase (EC 3.2.1.22) (MANA4)
   H2O + mannotriose (beta-1,4) <-> D-Galactose + Melibiose  (cytosol)
   Genes: EUR_01350
   MetaNetX MNXR79744

4. Phosphomannomutase (PMANM), EC 5.4.2.8
   D-Mannose 1-phosphate <-> D-Mannose 6-phosphate  (cytosol)
   Genes: EUR_25390
   Rhea 11143; KEGG R01818; MetaNetX MNXR101729